1580.66 (emmamglass/ProbioticsAndWomensHealth): Aminobenzoate degradation
Organism: Levilactobacillus brevis
7 reactions and 11 genes.
The model file names no subsystems; reactions are grouped by the subsystem or pathway that their identifiers have in BiGG, VMH, KEGG or MetaCyc, so a group may be only a fragment of its pathway.
Gene identifiers with a prefix, such as lko:ABN16_02615, appear to be sequence matches in KEGG and can belong to other species.

- Benzamide + H2O → Benzoate + NH3 in the cytosol. Acylamide aminohydrolase (EC 3.5.1.4), encoded by lko:ABN16_02615 or lzy:LZ3411_2107 or lbr:LVIS_1426 or vei:Veis_0353 or lagg:B0E33_10030.
- Nitrobenzol + NADPH + H+ ⇌ Nitrosobenzene + H2O + NADP in the cytosol. nitrosobenzene:NADP+ oxidoreductase (EC 1.7.1.-), encoded by ag:AAK26512.
- NADPH + H+ + Nitrosobenzene ⇌ N-Hydroxyarylamine + NADP in the cytosol. hydroxylaminobenzene:NADP+ oxidoreductase (EC 1.7.1.-), encoded by ag:AAK26512.
- Benzoyl phosphate + H2O → Phosphate + H+ + Benzoate in the cytosol. Benzoyl phosphate phosphohydrolase (EC 3.6.1.7), encoded by lbr:LVIS_1014.
- 4-Hydroxybenzoate + H+ → Phenol + CO2 in the cytosol. 4-Hydroxybenzoate Carboxy-Lyase (Phenol-Forming) (EC 4.1.1.61), encoded by mft:XA26_16670.
- 4-Nitrophenyl phosphate + H2O ⇌ PNP + Phosphate in the cytosol. 4-Nitrophenylphosphatase (EC 3.1.3.1, 3.1.3.2, 3.1.3.41), encoded by lbr:LVIS_1184.
- Vanillin + H2O + NAD ⇌ Vanillate + NADH + 2 H+ in the cytosol. vanillin:NAD oxidoreductase (EC 1.2.1.67), encoded by phr:C6569_00880 or pstg:E8M01_18255.